Folate metabolism in Erysipelothrix rhusiopathiae SY1027
Subsystem of AGORA2 Erysipelothrix rhusiopathiae SY1027, a genome-scale metabolic model of Erysipelothrix rhusiopathiae SY1027, version 2.01. It holds 10 reactions and 6 genes.

1. dihydrofolate synthase, EC 6.3.2.12
   ATP + Dihydropteroate + L-glutamate => ADP + 7,8-Dihydrofolate + H+ + phosphate  (cytosol)
   Genes: K210_RS05545 and K210_RS05545

2. dihydrofolate reductase, EC 1.5.1.3
   7,8-Dihydrofolate + NADP+ <=> Folate + NADPH  (cytosol)
   Genes: K210_RS02640 or K210_RS07840

3. Dihydrofolate Reductase, EC 1.5.1.3
   7,8-Dihydrofolate + H+ + NADPH <=> NADP+ + 5,6,7,8-Tetrahydrofolate  (cytosol)
   Genes: K210_RS02640 or K210_RS07840

4. TetrahydrofolateL-glutamate gamma-ligase (ADP-forming), EC 6.3.2.17
   ATP + L-glutamate + 5,6,7,8-Tetrahydrofolate => ADP + H+ + phosphate + Tetrahydrofolyl-[Glu](2)  (cytosol)
   Genes: K210_RS05545 and K210_RS05545

5. Formate-Tetrahydrofolate Ligase, EC 6.3.2.17
   ATP + Formate + 5,6,7,8-Tetrahydrofolate => 10-Formyltetrahydrofolate + ADP + phosphate  (cytosol)
   Genes: K210_RS08325

6. Folylpolyglutamate Synthetase (10Fthf), EC 6.3.2.17
   10-Formyltetrahydrofolate + ATP + 4 L-glutamate => 10-formyltetrahydrofolate-[Glu](5) + ADP + 3 H2O + H+ + phosphate  (cytosol)
   Genes: K210_RS05545 and K210_RS05545

7. Methenyltetrahydrofolate Cyclohydrolase, EC 3.5.4.9
   H2O + 5,10-Methenyltetrahydrofolate <=> 10-Formyltetrahydrofolate + H+  (cytosol)
   Genes: K210_RS08325 or (K210_RS06180 and K210_RS06180)

8. 5-Formethyltetrahydrofolate Cyclo-Ligase, EC 6.3.3.2
   5-formyltetrahydrofolate(2-) + ATP => ADP + 5,10-Methenyltetrahydrofolate + phosphate  (cytosol)
   Genes: K210_RS00435

9. Methylenetetrahydrofolate Dehydrogenase (NADP), EC 1.5.1.5
   5,10-Methylenetetrahydrofolate + NADP+ <=> 5,10-Methenyltetrahydrofolate + NADPH  (cytosol)
   Genes: K210_RS06180 and K210_RS06180

10. methylenetetrahydrofolate reductase NADPH2, EC 1.5.1.20
   5-Methyltetrahydrofolate + NADP+ <=> 2 H+ + 5,10-Methylenetetrahydrofolate + NADPH  (cytosol)